bin_126 (David-Lee86/min-com-choc): L-threonine degradation III (to methylglyoxal)
Organism: an organism or community that the file does not name
3 reactions and 1 gene.

reaction | equation | compartment | EC | gene rule | PMID
L-Threonine:NAD+ oxidoreductase | L-threonine + NAD+ => L-2-amino-3-oxobutanoate + NADH + H+ | cytosol | - | - | -
L-2-amino-3-oxobutanoate decarboxylation (spontaneous) | L-2-amino-3-oxobutanoate + H+ => aminoacetone + CO2 | cytosol | - | - | -
Aminoacetone:oxygen oxidoreductase(deaminating)(flavin-containing) | aminoacetone + H2O + dioxygen => methylglyoxal + ammonium + hydrogen peroxide | cytosol | - | bin_126_contig9_30176_32380_+ | -